Phospholipid Biosynthesis CL(10:0/19:1(9Z)/10:0/19:1(9Z)) (SMP0560437)

Organism: Helicobacter bilis ATCC 43879
Category: Metabolite Pathway / Metabolic
Propagated by homology from SMP0001778

Summary:
Phospholipids are membrane components in E. coli. The major phospholipids of E. coli are phosphatidylethanolamine, phosphatidylglycerol, and cardiolipin. All phospholipids contain sn-glycerol-3-phosphate esterified with fatty acids at the sn-1 and sn-2 positions. The reaction starts from a glycerone phosphate (dihydroxyacetone phosphate) produced in glycolysis. The glycerone phosphate is transformed into an sn-glycerol 3-phosphate (glycerol 3 phosphate) by NADPH-driven glycerol-3-phosphate dehydrogenase. sn-Glycerol 3-phosphate is transformed to a 1-acyl-sn-glycerol 3-phosphate (lysophosphatidic acid). This can be achieved by an sn-glycerol-3-phosphate acyltransferase that interacts either with a long-chain acyl-CoA or with an acyl-[acp]. The 1-acyl-sn-glycerol 3-phosphate is transformed into a 1,2-diacyl-sn-glycerol 3-phosphate (phosphatidic acid) through a 1-acylglycerol-3-phosphate O-acyltransferase. This compound is then converted into a CPD-diacylglycerol through a CTP phosphatidate cytididyltransferase. CPD-diacylglycerol can be transformed either into an L-1-phosphatidylserine or an L-1-phosphatidylglycerol-phosphate through a phosphatidylserine synthase or a phosphatidylglycerophosphate synthase, respectively. The L-1-phosphatidylserine transforms into L-1-phosphatidylethanolamine through a phosphatidylserine decarboxylase. On the other hand, L-1-phosphatidylglycerol-phosphate gets transformed into an L-1-phosphatidyl-glycerol through a phosphatidylglycerophosphatase. These 2 products combine to produce a cardiolipin and an ethanolamine. The L-1 phosphatidyl-glycerol can also interact with cardiolipin synthase resulting in a glycerol and a cardiolipin.